One subsystem of pair9_20-370REF (csiro/PLUM), a genome-scale metabolic model of Pseudomonas aeruginosa PAO1: 9 reactions.
The model file names no subsystems; reactions are grouped by the subsystem or pathway that their identifiers have in BiGG, VMH, KEGG or MetaCyc, so a group may be only a fragment of its pathway.

1. 3 hydroxyacyl CoA dehydrogenase  3 oxo  5Z 8Z  tetradec dienyl CoA
   S 3 hydroxy 5Z 8Z tetradecedienyl CoA + Nicotinamide adenine dinucleotide => 3 oxo 5Z 8Z tetradec dienyl CoA + H+ + Nicotinamide adenine dinucleotide - reduced  (cytosol)

2. MYCFLUX4
   Methoxy mycolate (1 cyclopropanated ring) => Mycolate compounds (all)  (cytosol)

3. 3 hydroxyacyl CoA dehydratase  3 hydroxynonanoyl CoA
   Nona 2 enoyl CoA + H2O => 3 Hydroxynonanoyl CoA  (cytosol)

4. Acetyl CoA C acyltransferase  cis hexadec 9 enoyl CoA
   3 oxo 11Z octadecenyl CoA + Coenzyme A => Acetyl-CoA + Hexadecenoyl-CoA (n-C16:1CoA)  (cytosol)

5. TAM3
   Rubredoxin reduced + Tetradecanoyl-ACP + O2 => Beta hydroxy tetradecanoic acid + Rubredoxin oxidized + acyl carrier protein  (cytosol)

6. 3 hydroxyacyl CoA dehydratase  3 hydroxyphenyloctanoyl CoA
   Phenyl octa 2 enoyl CoA + H2O => 3 Hydroxyphenyloctanoyl CoA  (cytosol)

7. Acyl CoA dehydrogenase  Phenylpentanoyl CoA
   Phenyl Pentanoyl CoA Phe C50CoA + Flavin adenine dinucleotide oxidized => Phenyl pent 2 enoyl CoA + Flavin adenine dinucleotide reduced  (cytosol)

8. Acetyl CoA C acyltransferase  cis cis tetradec 5 8 dienoyl CoA
   3-oxo-(7Z,10Z)-hexadecadienoyl-CoA + Coenzyme A => Cis cis tetradec 5 8 dienoyl CoA + Acetyl-CoA  (cytosol)

9. MYCFLUX3
   Keto mycolate (2 cyclopropanated rings) => Mycolate compounds (all)  (cytosol)

Subsystem: Fatty Acid Metabolism